AGORA2 Lactococcus garvieae IPLA 31405: Propanoate metabolism
Organism: Lactococcus garvieae IPLA 31405
8 reactions and 17 genes.
Reactions are grouped by the subsystem they have in other AGORA2 strains.

reaction | equation | compartment | EC | gene rule | PMID
2HBO: 2-Hydroxybutyrate:NAD+ Oxidoreductase | 2-Hydroxybutyrate + NAD+ <-> 2-Oxobutanoate + H+ + NADH | cytoplasm | 1.1.1.27 | WP_003133753.1 or I6G86_RS08485 [WP_004258341.1] or Y7C_RS08235 or Y7C_RS09465 or Y7C_RS03050 | -
OBTFL: 2-Oxobutanoate formate lyase | 2-Oxobutanoate + CoA -> Formate + Propanoyl-CoA | cytoplasm | 2.3.1.54 | Y7C_RS03990 | -
PTA2: Phosphate acetyltransferase | phosphate + Propanoyl-CoA -> CoA + Propanoyl phosphate | cytoplasm | 2.3.1.8 | WP_004256194.1 or Y7C_RS04790 | -
PPAKr: Propionate kinase | ADP + Propanoyl phosphate <-> ATP + Propionate | cytoplasm | 2.7.2.1 | Y7C_RS01310 or WP_003133320.1 or WP_003133318.1 or Y7C_RS01305 | -
PYRCT: S 2 Methyl 3 oxopropanoyl CoA pyruvate carboxyltransferase | (S)-methylmalonyl-CoA(5-) + Pyruvate <-> Oxaloacetate + Propanoyl-CoA | cytoplasm | - | Y7C_RS05030 or WP_004256295.1 | -
MALCOAPYRCT: Malonyl CoA pyruvate carboxytransferase | Malonyl-CoA + Pyruvate <-> Acetyl-CoA + Oxaloacetate | cytoplasm | - | WP_004256295.1 or Y7C_RS05030 | -
BFAPT: ATP:branched-chain-fatty-acid 1-phosphotransferase | ATP + H+ + Isobutyrate, 2-Methylpropanoate <-> 2-Methylpropanoyl phosphate + ADP | cytoplasm | - | WP_003134269.1 | -
MMSAD5: 3-Oxopropanoate:NADP+ oxidoreductase (decarboxylating, CoA-acetylating) | CoA + 3-oxopropanoate + NADP+ <-> H+ + Malonyl-CoA + NADPH | cytoplasm | - | Y7C_RS09845 or WP_003134268.1 | -